One subsystem of AGORA2 Escherichia coli TW11039, a genome-scale metabolic model of Escherichia coli TW11039, version 2.01: 1131 reactions (part 2 of 6).

reaction | equation | compartment | EC | gene rule | PMID
L-alanyl-L-aspartate transport via ABC system, periplasmatic | L-alanyl-L-aspartate [periplasm] + ATP [cytosol] + H2O [cytosol] → ADP [cytosol] + L-alanyl-L-aspartate [cytosol] + H+ [cytosol] + phosphate [cytosol] | several | - | - | -
L-alanyl-L-glutamine diffusion extracellular to periplasm | L-alanyl-L-glutamine [extracellular space] ⇌ L-alanyl-L-glutamine [periplasm] | several | - | - | -
L-alanyl-L-glutamine transport via ABC system, periplasmatic | L-alanyl-L-glutamine [periplasm] + ATP [cytosol] + H2O [cytosol] → ADP [cytosol] + L-alanyl-L-glutamine [cytosol] + H+ [cytosol] + phosphate [cytosol] | several | - | - | -
L-alanyl-L-glutamate diffusion extracellular to periplasm | L-alanyl-L-glutamate [extracellular space] ⇌ L-alanyl-L-glutamate [periplasm] | several | - | - | -
L-alanyl-L-glutamate transport via ABC system, periplasmatic | L-alanyl-L-glutamate [periplasm] + ATP [cytosol] + H2O [cytosol] → ADP [cytosol] + L-alanyl-L-glutamate [cytosol] + H+ [cytosol] + phosphate [cytosol] | several | - | - | -
L-alanylglycine diffusion extracellular to periplasm | L-alanylglycine [extracellular space] ⇌ L-alanylglycine [periplasm] | several | - | - | -
L-alanylglycine transport via ABC system, periplasmatic | L-alanylglycine [periplasm] + ATP [cytosol] + H2O [cytosol] → ADP [cytosol] + L-alanylglycine [cytosol] + H+ [cytosol] + phosphate [cytosol] | several | - | - | -
L-alanyl-L-histidine diffusion extracellular to periplasm | L-alanyl-L-histidine [extracellular space] ⇌ L-alanyl-L-histidine [periplasm] | several | - | - | -
L-alanyl-L-histidine transport via ABC system, periplasmatic | L-alanyl-L-histidine [periplasm] + ATP [cytosol] + H2O [cytosol] → ADP [cytosol] + L-alanyl-L-histidine [cytosol] + H+ [cytosol] + phosphate [cytosol] | several | - | - | -
L-alanyl-L-leucine diffusion extracellular to periplasm | L-alanyl-L-leucine [extracellular space] ⇌ L-alanyl-L-leucine [periplasm] | several | - | - | -
L-alanyl-L-leucine transport via ABC system, periplasmatic | L-alanyl-L-leucine [periplasm] + ATP [cytosol] + H2O [cytosol] → ADP [cytosol] + L-alanyl-L-leucine [cytosol] + H+ [cytosol] + phosphate [cytosol] | several | - | - | -
L-alanyl-L-threonine diffusion extracellular to periplasm | L-alanyl-L-threonine [extracellular space] ⇌ L-alanyl-L-threonine [periplasm] | several | - | - | -
L-alanyl-L-threonine transport via ABC system, periplasmatic | L-alanyl-L-threonine [periplasm] + ATP [cytosol] + H2O [cytosol] → ADP [cytosol] + L-alanyl-L-threonine [cytosol] + H+ [cytosol] + phosphate [cytosol] | several | - | - | -
D-alanine diffusion extracellular to periplasm | D-alanine [extracellular space] ⇌ D-alanine [periplasm] | several | - | - | -
D-Alanine Transport via Proton Symport, periplasmatic | D-alanine [periplasm] + H+ [periplasm] ⇌ D-alanine [cytosol] + H+ [cytosol] | several | - | - | -
L-alanine diffusion extracellular to periplasm | L-alanine [extracellular space] ⇌ L-alanine [periplasm] | several | - | - | -
Transport of Alanine via Pat4, periplasmatic | L-alanine [periplasm] ⇌ L-alanine [cytosol] | several | - | - | -
L-alanine transport in via proton symport, periplasmatic | L-alanine [periplasm] + H+ [periplasm] → L-alanine [cytosol] + H+ [cytosol] | several | - | - | -
Allantoin diffusion extracellular to periplasm | Allantoin [extracellular space] ⇌ Allantoin [periplasm] | several | - | - | -
Allatoin transport in via proton symport, periplasmatic | Allantoin [periplasm] + H+ [periplasm] ⇌ Allantoin [cytosol] + H+ [cytosol] | several | - | - | -
4-Hydroxyalprazolam Glucuronide diffusion extracellular to periplasm | 4-Hydroxyalprazolam Glucuronide [extracellular space] ⇌ 4-Hydroxyalprazolam Glucuronide [periplasm] | several | - | - | -
Glucuronate transport in via proton symport 4-Hydroxyalprazolam Glucuronide, periplasmatic | 4-Hydroxyalprazolam Glucuronide [periplasm] + H+ [periplasm] → 4-Hydroxyalprazolam Glucuronide [cytosol] + H+ [cytosol] | several | - | - | -
beta-glucuronidase reaction product export 4-Hydroxyalprazolam, periplasmatic | 4-Hydroxyalprazolam [cytosol] → 4-Hydroxyalprazolam [periplasm] | several | - | - | -
4-Hydroxyalprazolam diffusion extracellular to periplasm | 4-Hydroxyalprazolam [extracellular space] ⇌ 4-Hydroxyalprazolam [periplasm] | several | - | - | -
Alpha-Hydroxyalprazolam Glucuronide diffusion extracellular to periplasm | Alpha-Hydroxyalprazolam Glucuronide [extracellular space] ⇌ Alpha-Hydroxyalprazolam Glucuronide [periplasm] | several | - | - | -
Glucuronate transport in via proton symport Alpha-Hydroxyalprazolam Glucuronide, periplasmatic | Alpha-Hydroxyalprazolam Glucuronide [periplasm] + H+ [periplasm] → Alpha-Hydroxyalprazolam Glucuronide [cytosol] + H+ [cytosol] | several | - | - | -
beta-glucuronidase reaction product export Alpha-Hydroxyalprazolam, periplasmatic | Alpha-Hydroxyalprazolam [cytosol] → Alpha-Hydroxyalprazolam [periplasm] | several | - | - | -
Alpha-Hydroxyalprazolam diffusion extracellular to periplasm | Alpha-Hydroxyalprazolam [extracellular space] ⇌ Alpha-Hydroxyalprazolam [periplasm] | several | - | - | -
Desmethylalfentanil Glucuronide (AM14 Glucuronide) diffusion extracellular to periplasm | Desmethylalfentanil Glucuronide (AM14 Glucuronide) [extracellular space] ⇌ Desmethylalfentanil Glucuronide (AM14 Glucuronide) [periplasm] | several | - | - | -
Glucuronate transport in via proton symport Desmethylalfentanil Glucuronide (AM14 Glucuronide), periplasmatic | Desmethylalfentanil Glucuronide (AM14 Glucuronide) [periplasm] + H+ [periplasm] → Desmethylalfentanil Glucuronide (AM14 Glucuronide) [cytosol] + H+ [cytosol] | several | - | - | -
beta-glucuronidase reaction product export Desmethylalfentanil (AM14), periplasmatic | Desmethylalfentanil (AM14) [cytosol] → Desmethylalfentanil (AM14) [periplasm] | several | - | - | -
Desmethylalfentanil (AM14) diffusion extracellular to periplasm | Desmethylalfentanil (AM14) [extracellular space] ⇌ Desmethylalfentanil (AM14) [periplasm] | several | - | - | -
beta-glucuronidase reaction product export AM1c (cyclosporine), periplasmatic | AM1c (cyclosporine) [cytosol] → AM1c (cyclosporine) [periplasm] | several | - | - | -
AM1c (cyclosporine) diffusion extracellular to periplasm | AM1c (cyclosporine) [extracellular space] ⇌ AM1c (cyclosporine) [periplasm] | several | - | - | -
AM1c-glucuronide (cyclosporine) diffusion extracellular to periplasm | AM1c-glucuronide (cyclosporine) [extracellular space] ⇌ AM1c-glucuronide (cyclosporine) [periplasm] | several | - | - | -
Glucuronate transport in via proton symport AM1c-glucuronide (cyclosporine), periplasmatic | AM1c-glucuronide (cyclosporine) [periplasm] + H+ [periplasm] → AM1c-glucuronide (cyclosporine) [cytosol] + H+ [cytosol] | several | - | - | -
N-(4-Hydroxyphenyl)Propanamide Glucuronide (AM5 Glucuronide) diffusion extracellular to periplasm | N-(4-Hydroxyphenyl)Propanamide Glucuronide (AM5 Glucuronide) [extracellular space] ⇌ N-(4-Hydroxyphenyl)Propanamide Glucuronide (AM5 Glucuronide) [periplasm] | several | - | - | -
Glucuronate transport in via proton symport N-(4-Hydroxyphenyl)Propanamide Glucuronide (AM5 Glucuronide), periplasmatic | N-(4-Hydroxyphenyl)Propanamide Glucuronide (AM5 Glucuronide) [periplasm] + H+ [periplasm] → N-(4-Hydroxyphenyl)Propanamide Glucuronide (AM5 Glucuronide) [cytosol] + H+ [cytosol] | several | - | - | -
beta-glucuronidase reaction product export N-(4-Hydroxyphenyl)Propanamide (AM5), periplasmatic | N-(4-Hydroxyphenyl)Propanamide (AM5) [cytosol] → N-(4-Hydroxyphenyl)Propanamide (AM5) [periplasm] | several | - | - | -
N-(4-Hydroxyphenyl)Propanamide (AM5) diffusion extracellular to periplasm | N-(4-Hydroxyphenyl)Propanamide (AM5) [extracellular space] ⇌ N-(4-Hydroxyphenyl)Propanamide (AM5) [periplasm] | several | - | - | -
Desmethylnoralfentanil Glucuronide (AM6 Glucuronide) diffusion extracellular to periplasm | Desmethylnoralfentanil Glucuronide (AM6 Glucuronide) [extracellular space] ⇌ Desmethylnoralfentanil Glucuronide (AM6 Glucuronide) [periplasm] | several | - | - | -
Glucuronate transport in via proton symport Desmethylnoralfentanil Glucuronide (AM6 Glucuronide), periplasmatic | Desmethylnoralfentanil Glucuronide (AM6 Glucuronide) [periplasm] + H+ [periplasm] → Desmethylnoralfentanil Glucuronide (AM6 Glucuronide) [cytosol] + H+ [cytosol] | several | - | - | -
beta-glucuronidase reaction product export Desmethylnoralfentanil (AM6), periplasmatic | Desmethylnoralfentanil (AM6) [cytosol] → Desmethylnoralfentanil (AM6) [periplasm] | several | - | - | -
Desmethylnoralfentanil (AM6) diffusion extracellular to periplasm | Desmethylnoralfentanil (AM6) [extracellular space] ⇌ Desmethylnoralfentanil (AM6) [periplasm] | several | - | - | -
Carboxylamiodarone Glucuronide (M19) diffusion extracellular to periplasm | Carboxylamiodarone Glucuronide (M19) [extracellular space] ⇌ Carboxylamiodarone Glucuronide (M19) [periplasm] | several | - | - | -
Glucuronate transport in via proton symport Carboxylamiodarone Glucuronide (M19), periplasmatic | Carboxylamiodarone Glucuronide (M19) [periplasm] + H+ [periplasm] → Carboxylamiodarone Glucuronide (M19) [cytosol] + H+ [cytosol] | several | - | - | -
beta-glucuronidase reaction product export Carboxylamiodarone (M12), periplasmatic | Carboxylamiodarone (M12) [cytosol] → Carboxylamiodarone (M12) [periplasm] | several | - | - | -
Carboxylamiodarone (M12) diffusion extracellular to periplasm | Carboxylamiodarone (M12) [extracellular space] ⇌ Carboxylamiodarone (M12) [periplasm] | several | - | - | -
Amiodarone Glucuronide (M16) diffusion extracellular to periplasm | Amiodarone Glucuronide (M16) [extracellular space] ⇌ Amiodarone Glucuronide (M16) [periplasm] | several | - | - | -
Glucuronate transport in via proton symport Amiodarone Glucuronide (M16), periplasmatic | Amiodarone Glucuronide (M16) [periplasm] + H+ [periplasm] → Amiodarone Glucuronide (M16) [cytosol] + H+ [cytosol] | several | - | - | -
beta-glucuronidase reaction product export Amiodarone, periplasmatic | Amiodarone [cytosol] → Amiodarone [periplasm] | several | - | - | -
Amiodarone diffusion extracellular to periplasm | Amiodarone [extracellular space] ⇌ Amiodarone [periplasm] | several | - | - | -
Amantadine M6 Glucuronide diffusion extracellular to periplasm | Amantadine M6 Glucuronide [extracellular space] ⇌ Amantadine M6 Glucuronide [periplasm] | several | - | - | -
Glucuronate transport in via proton symport Amantadine M6 Glucuronide, periplasmatic | Amantadine M6 Glucuronide [periplasm] + H+ [periplasm] → Amantadine M6 Glucuronide [cytosol] + H+ [cytosol] | several | - | - | -
beta-glucuronidase reaction product export Oxidation Product Of M3 M6, periplasmatic | Oxidation Product Of M3 M6 [cytosol] → Oxidation Product Of M3 M6 [periplasm] | several | - | - | -
Oxidation Product Of M3 M6 diffusion extracellular to periplasm | Oxidation Product Of M3 M6 [extracellular space] ⇌ Oxidation Product Of M3 M6 [periplasm] | several | - | - | -
4-Aminobenzoylglycine Glucuronide diffusion extracellular to periplasm | 4-Aminobenzoylglycine Glucuronide [extracellular space] ⇌ 4-Aminobenzoylglycine Glucuronide [periplasm] | several | - | - | -
Glucuronate transport in via proton symport 4-Aminobenzoylglycine Glucuronide, periplasmatic | 4-Aminobenzoylglycine Glucuronide [periplasm] + H+ [periplasm] → 4-Aminobenzoylglycine Glucuronide [cytosol] + H+ [cytosol] | several | - | - | -
beta-glucuronidase reaction product export 4-Aminobenzoylglycine, periplasmatic | 4-Aminobenzoylglycine [cytosol] → 4-Aminobenzoylglycine [periplasm] | several | - | - | -
4-Aminobenzoylglycine diffusion extracellular to periplasm | 4-Aminobenzoylglycine [extracellular space] ⇌ 4-Aminobenzoylglycine [periplasm] | several | - | - | -
7-Amino Nitrozepam diffusion extracellular to periplasm | 7-Amino Nitrozepam [extracellular space] ⇌ 7-Amino Nitrozepam [periplasm] | several | - | - | -
L-arabinose diffusion extracellular to periplasm | L-arabinose [extracellular space] ⇌ L-arabinose [periplasm] | several | - | - | -
L-arabinose transport via ABC system, periplasmatic | L-arabinose [periplasm] + ATP [cytosol] + H2O [cytosol] → ADP [cytosol] + L-arabinose [cytosol] + H+ [cytosol] + phosphate [cytosol] | several | 3.6.3.17 | - | -
Arbutin diffusion extracellular to periplasm | Arbutin [extracellular space] ⇌ Arbutin [periplasm] | several | - | - | -
arbutin transport via PEP:Pyr PTS, periplasmatic | Arbutin [periplasm] + Phosphoenolpyruvate [cytosol] → Arbutin 6-phosphate [cytosol] + Pyruvate [cytosol] | several | - | - | -
L-arginine diffusion extracellular to periplasm | L-arginine [extracellular space] ⇌ L-arginine [periplasm] | several | - | - | -
Y+Lat2 Utilized Transport, periplasmatic | L-arginine [periplasm] + Ornithine [cytosol] ⇌ L-arginine [cytosol] + Ornithine [periplasm] | several | - | - | -
ornithine transport via ABC system, periplasmatic | ATP [cytosol] + H2O [cytosol] + Ornithine [periplasm] → ADP [cytosol] + H+ [cytosol] + Ornithine [cytosol] + phosphate [cytosol] | several | 3.6.3.21 | - | -
putrescine/ornithine antiporter, periplasmatic | Ornithine [cytosol] + Putrescine [periplasm] ⇌ Ornithine [periplasm] + Putrescine [cytosol] | several | - | - | -
Ornithine diffusion extracellular to periplasm | Ornithine [extracellular space] ⇌ Ornithine [periplasm] | several | - | - | -
putrescine excretion (cytosol to extracellular), periplasmatic | Putrescine [cytosol] → Putrescine [periplasm] | several | - | - | -
Putrescine-ABC transport, periplasmatic | ATP [cytosol] + H2O [cytosol] + Putrescine [periplasm] → ADP [cytosol] + H+ [cytosol] + phosphate [cytosol] + Putrescine [cytosol] | several | 3.6.3.31 | - | -
putrescine transport in via proton symport, periplasmatic | H+ [periplasm] + Putrescine [periplasm] → H+ [cytosol] + Putrescine [cytosol] | several | - | - | -
Putrescine diffusion extracellular to periplasm | Putrescine [extracellular space] ⇌ Putrescine [periplasm] | several | - | - | -
L-asparagine diffusion extracellular to periplasm | L-asparagine [extracellular space] ⇌ L-asparagine [periplasm] | several | - | - | -
L-asparagine reversible transport via proton symport, periplasmatic | L-asparagine [periplasm] + H+ [periplasm] ⇌ L-asparagine [cytosol] + H+ [cytosol] | several | - | - | -
arsenite diffusion extracellular to periplasm | arsenite [extracellular space] ⇌ arsenite [periplasm] | several | - | - | -
arsenite transport via diffusion, periplasmatic | arsenite [periplasm] ⇌ arsenite [cytosol] | several | - | - | -
arsenate diffusion extracellular to periplasm | arsenate [extracellular space] ⇌ arsenate [periplasm] | several | - | - | -
Arsenate transport via permease, periplasmatic | arsenate [periplasm] ⇌ arsenate [cytosol] | several | - | - | -
L-aspartate diffusion extracellular to periplasm | L-aspartate [extracellular space] ⇌ L-aspartate [periplasm] | several | - | - | -
L-aspartate transport via ABC system, periplasmatic | L-aspartate [periplasm] + ATP [cytosol] + H2O [cytosol] → ADP [cytosol] + L-aspartate [cytosol] + H+ [cytosol] + phosphate [cytosol] | several | 3.6.3.21 | - | -
Aspartate transport via proton symport (2 H) irreversible, periplasmatic | L-aspartate [periplasm] + 2 H+ [periplasm] → L-aspartate [cytosol] + 2 H+ [cytosol] | several | - | - | -
L-asparate transport via proton symport (3 H), periplasmatic | L-aspartate [periplasm] + 3 H+ [periplasm] → L-aspartate [cytosol] + 3 H+ [cytosol] | several | - | - | -
beta-glucuronidase reaction product export atorvastatin-acid, periplasmatic | atorvastatin-acid [cytosol] → atorvastatin-acid [periplasm] | several | - | - | -
atorvastatin-acid diffusion extracellular to periplasm | atorvastatin-acid [extracellular space] ⇌ atorvastatin-acid [periplasm] | several | - | - | -
atorvastatin-acyl-glucuronide / G2 diffusion extracellular to periplasm | atorvastatin-acyl-glucuronide / G2 [extracellular space] ⇌ atorvastatin-acyl-glucuronide / G2 [periplasm] | several | - | - | -
Glucuronate transport in via proton symport atorvastatin-acyl-glucuronide / G2, periplasmatic | atorvastatin-acyl-glucuronide / G2 [periplasm] + H+ [periplasm] → atorvastatin-acyl-glucuronide / G2 [cytosol] + H+ [cytosol] | several | - | - | -
atorvastatin-ether-glucuronide -G1 diffusion extracellular to periplasm | atorvastatin-ether-glucuronide -G1 [extracellular space] ⇌ atorvastatin-ether-glucuronide -G1 [periplasm] | several | - | - | -
Glucuronate transport in via proton symport atorvastatin-ether-glucuronide -G1, periplasmatic | atorvastatin-ether-glucuronide -G1 [periplasm] + H+ [periplasm] → atorvastatin-ether-glucuronide -G1 [cytosol] + H+ [cytosol] | several | - | - | -
atorvastatin-lactone-ether-glucuronide / G3 diffusion extracellular to periplasm | atorvastatin-lactone-ether-glucuronide / G3 [extracellular space] ⇌ atorvastatin-lactone-ether-glucuronide / G3 [periplasm] | several | - | - | -
Glucuronate transport in via proton symport atorvastatin-lactone-ether-glucuronide / G3, periplasmatic | atorvastatin-lactone-ether-glucuronide / G3 [periplasm] + H+ [periplasm] → atorvastatin-lactone-ether-glucuronide / G3 [cytosol] + H+ [cytosol] | several | - | - | -
beta-glucuronidase reaction product export atorvastatin-lactone, periplasmatic | atorvastatin-lactone [cytosol] → atorvastatin-lactone [periplasm] | several | - | - | -
atorvastatin-lactone diffusion extracellular to periplasm | atorvastatin-lactone [extracellular space] ⇌ atorvastatin-lactone [periplasm] | several | - | - | -
Bis-(P-Hydroxy-Phenyl)-Pyridyl-2-Methane Glucuronide diffusion extracellular to periplasm | Bis-(P-Hydroxy-Phenyl)-Pyridyl-2-Methane Glucuronide [extracellular space] ⇌ Bis-(P-Hydroxy-Phenyl)-Pyridyl-2-Methane Glucuronide [periplasm] | several | - | - | -
Glucuronate transport in via proton symport Bis-(P-Hydroxy-Phenyl)-Pyridyl-2-Methane Glucuronide, periplasmatic | Bis-(P-Hydroxy-Phenyl)-Pyridyl-2-Methane Glucuronide [periplasm] + H+ [periplasm] → Bis-(P-Hydroxy-Phenyl)-Pyridyl-2-Methane Glucuronide [cytosol] + H+ [cytosol] | several | - | - | -
beta-glucuronidase reaction product export (Bis-(P-Hydroxyphenyl)-Pyridyl-2-Methane, periplasmatic | (Bis-(P-Hydroxyphenyl)-Pyridyl-2-Methane [cytosol] → (Bis-(P-Hydroxyphenyl)-Pyridyl-2-Methane [periplasm] | several | - | - | -
(Bis-(P-Hydroxyphenyl)-Pyridyl-2-Methane diffusion extracellular to periplasm | (Bis-(P-Hydroxyphenyl)-Pyridyl-2-Methane [extracellular space] ⇌ (Bis-(P-Hydroxyphenyl)-Pyridyl-2-Methane [periplasm] | several | - | - | -
beta-glucuronidase reaction product export BILR 355, periplasmatic | BILR 355 [cytosol] → BILR 355 [periplasm] | several | - | - | -
BILR 355 diffusion extracellular to periplasm | BILR 355 [extracellular space] ⇌ BILR 355 [periplasm] | several | - | - | -
BILR M10 diffusion extracellular to periplasm | BILR M10 [extracellular space] ⇌ BILR M10 [periplasm] | several | - | - | -
Glucuronate transport in via proton symport BILR M10, periplasmatic | BILR M10 [periplasm] + H+ [periplasm] → BILR M10 [cytosol] + H+ [cytosol] | several | - | - | -
BILR M12 diffusion extracellular to periplasm | BILR M12 [extracellular space] ⇌ BILR M12 [periplasm] | several | - | - | -
Glucuronate transport in via proton symport BILR M12, periplasmatic | BILR M12 [periplasm] + H+ [periplasm] → BILR M12 [cytosol] + H+ [cytosol] | several | - | - | -
beta-glucuronidase reaction product export BILR M14, periplasmatic | BILR M14 [cytosol] → BILR M14 [periplasm] | several | - | - | -
BILR M14 diffusion extracellular to periplasm | BILR M14 [extracellular space] ⇌ BILR M14 [periplasm] | several | - | - | -
BILR M15 diffusion extracellular to periplasm | BILR M15 [extracellular space] ⇌ BILR M15 [periplasm] | several | - | - | -
Glucuronate transport in via proton symport BILR M15, periplasmatic | BILR M15 [periplasm] + H+ [periplasm] → BILR M15 [cytosol] + H+ [cytosol] | several | - | - | -
BILR M16 diffusion extracellular to periplasm | BILR M16 [extracellular space] ⇌ BILR M16 [periplasm] | several | - | - | -
Glucuronate transport in via proton symport BILR M16, periplasmatic | BILR M16 [periplasm] + H+ [periplasm] → BILR M16 [cytosol] + H+ [cytosol] | several | - | - | -
beta-glucuronidase reaction product export BILR M7, periplasmatic | BILR M7 [cytosol] → BILR M7 [periplasm] | several | - | - | -
BILR M7 diffusion extracellular to periplasm | BILR M7 [extracellular space] ⇌ BILR M7 [periplasm] | several | - | - | -
Bosentan Glucuronide diffusion extracellular to periplasm | Bosentan Glucuronide [extracellular space] ⇌ Bosentan Glucuronide [periplasm] | several | - | - | -
Glucuronate transport in via proton symport Bosentan Glucuronide, periplasmatic | Bosentan Glucuronide [periplasm] + H+ [periplasm] → Bosentan Glucuronide [cytosol] + H+ [cytosol] | several | - | - | -
beta-glucuronidase reaction product export Bosentan, periplasmatic | Bosentan [cytosol] → Bosentan [periplasm] | several | - | - | -
Bosentan diffusion extracellular to periplasm | Bosentan [extracellular space] ⇌ Bosentan [periplasm] | several | - | - | -
Biotin diffusion extracellular to periplasm | Biotin [extracellular space] ⇌ Biotin [periplasm] | several | - | - | -
Biotin uptake via permease (reversible), periplasmatic | Biotin [periplasm] ⇌ Biotin [cytosol] | several | - | - | -
butanesulfonate diffusion extracellular to periplasm | butanesulfonate [extracellular space] ⇌ butanesulfonate [periplasm] | several | - | - | -
butanesulfonate transport via ABC system, periplasmatic | ATP [cytosol] + butanesulfonate [periplasm] + H2O [cytosol] → ADP [cytosol] + butanesulfonate [cytosol] + H+ [cytosol] + phosphate [cytosol] | several | - | - | -
Benzoic Acid Glucuronide diffusion extracellular to periplasm | Benzoic Acid Glucuronide [extracellular space] ⇌ Benzoic Acid Glucuronide [periplasm] | several | - | - | -
Glucuronate transport in via proton symport Benzoic Acid Glucuronide, periplasmatic | Benzoic Acid Glucuronide [periplasm] + H+ [periplasm] → Benzoic Acid Glucuronide [cytosol] + H+ [cytosol] | several | - | - | -
beta-glucuronidase reaction product export Benzoate, periplasmatic | benzoate [cytosol] → benzoate [periplasm] | several | - | - | -
benzoate diffusion extracellular to periplasm | benzoate [extracellular space] ⇌ benzoate [periplasm] | several | - | - | -
chenodeoxycholate diffusion extracellular to periplasm | chenodeoxycholate [extracellular space] ⇌ chenodeoxycholate [periplasm] | several | - | - | -
Bile acid transport, chenodeoxycholate, periplasmatic | chenodeoxycholate [periplasm] + H+ [periplasm] ⇌ chenodeoxycholate [cytosol] + H+ [cytosol] | several | - | - | -
calcium(2+) diffusion extracellular to periplasm | calcium(2+) [extracellular space] ⇌ calcium(2+) [periplasm] | several | 3.6.3.8 | - | -
Calcium transport via proton antiport, irreversible, periplasmatic | calcium(2+) [periplasm] + H+ [cytosol] → calcium(2+) [cytosol] + H+ [periplasm] | several | - | - | -
S-carboxy ibuprofen glucuronide diffusion extracellular to periplasm | S-carboxy ibuprofen glucuronide [extracellular space] ⇌ S-carboxy ibuprofen glucuronide [periplasm] | several | - | - | -
Glucuronate transport in via proton symport (in),S-carboxy ibuprofen glucuronide, periplasmatic | S-carboxy ibuprofen glucuronide [periplasm] + H+ [periplasm] → S-carboxy ibuprofen glucuronide [cytosol] + H+ [cytosol] | several | - | - | -
beta-glucuronidase reaction product export,S-carboxy ibuprofen, periplasmatic | S-carboxy ibuprofen [cytosol] → S-carboxy ibuprofen [periplasm] | several | - | - | -
S-carboxy ibuprofen diffusion extracellular to periplasm | S-carboxy ibuprofen [extracellular space] ⇌ S-carboxy ibuprofen [periplasm] | several | - | - | -
Cob(I)alamin diffusion extracellular to periplasm | Cob(I)alamin [extracellular space] ⇌ Cob(I)alamin [periplasm] | several | - | - | -
Cob(1)alamin transport via ABC system, periplasmatic | ATP [cytosol] + Cob(I)alamin [periplasm] + H2O [cytosol] → ADP [cytosol] + Cob(I)alamin [cytosol] + H+ [cytosol] + phosphate [cytosol] | several | 3.6.3.33 | - | -
Cobalamin secretion, periplasmatic | Cob(I)alamin [cytosol] → Cob(I)alamin [periplasm] | several | - | - | -
Cob(II)alamin diffusion extracellular to periplasm | Cob(II)alamin [extracellular space] ⇌ Cob(II)alamin [periplasm] | several | - | - | -
Cob(II)alamin transport via ABC system, periplasmatic | ATP [cytosol] + Cob(II)alamin [periplasm] + H2O [cytosol] → ADP [cytosol] + Cob(II)alamin [cytosol] + H+ [cytosol] + phosphate [cytosol] | several | - | - | -
Carbamazepine Glucuronide diffusion extracellular to periplasm | Carbamazepine Glucuronide [extracellular space] ⇌ Carbamazepine Glucuronide [periplasm] | several | - | - | -
Glucuronate transport in via proton symport Carbamazepine Glucuronide, periplasmatic | Carbamazepine Glucuronide [periplasm] + H+ [periplasm] → Carbamazepine Glucuronide [cytosol] + H+ [cytosol] | several | - | - | -
beta-glucuronidase reaction product export Carbamazepine, periplasmatic | Carbamazepine [cytosol] → Carbamazepine [periplasm] | several | - | - | -
Carbamazepine diffusion extracellular to periplasm | Carbamazepine [extracellular space] ⇌ Carbamazepine [periplasm] | several | - | - | -
cadmium transport out via ABC system, periplasmatic | ATP [cytosol] + Cadmium [cytosol] + H2O [cytosol] → ADP [cytosol] + Cadmium [periplasm] + H+ [cytosol] + phosphate [cytosol] | several | - | - | -
Cadmium diffusion extracellular to periplasm | Cadmium [extracellular space] ⇌ Cadmium [periplasm] | several | - | - | -
CD6168 Glucuronide diffusion extracellular to periplasm | CD6168 Glucuronide [extracellular space] ⇌ CD6168 Glucuronide [periplasm] | several | - | - | -
Glucuronate transport in via proton symport CD6168 Glucuronide, periplasmatic | CD6168 Glucuronide [periplasm] + H+ [periplasm] → CD6168 Glucuronide [cytosol] + H+ [cytosol] | several | - | - | -
beta-glucuronidase reaction product export CD6168, periplasmatic | CD6168 [cytosol] → CD6168 [periplasm] | several | - | - | -
CD6168 diffusion extracellular to periplasm | CD6168 [extracellular space] ⇌ CD6168 [periplasm] | several | - | - | -
L-cysteinylglycine diffusion extracellular to periplasm | L-cysteinylglycine [extracellular space] ⇌ L-cysteinylglycine [periplasm] | several | - | - | -
L-cysteinylglycine transport via ABC system, periplasmatic | ATP [cytosol] + L-cysteinylglycine [periplasm] + H2O [cytosol] → ADP [cytosol] + L-cysteinylglycine [cytosol] + H+ [cytosol] + phosphate [cytosol] | several | - | - | -
Chloramphenicol 3-Glucuronide diffusion extracellular to periplasm | Chloramphenicol 3-Glucuronide [extracellular space] ⇌ Chloramphenicol 3-Glucuronide [periplasm] | several | - | - | -
Glucuronate transport in via proton symport Chloramphenicol 3-Glucuronide, periplasmatic | Chloramphenicol 3-Glucuronide [periplasm] + H+ [periplasm] → Chloramphenicol 3-Glucuronide [cytosol] + H+ [cytosol] | several | - | - | -
beta-glucuronidase reaction product export Chloramphenicol, periplasmatic | Chloramphenicol [cytosol] → Chloramphenicol [periplasm] | several | - | - | -
Chloramphenicol diffusion extracellular to periplasm | Chloramphenicol [extracellular space] ⇌ Chloramphenicol [periplasm] | several | - | - | -
Cholate diffusion extracellular to periplasm | Cholate [extracellular space] ⇌ Cholate [periplasm] | several | - | - | -
Bile acid transport, cholate, periplasmatic | Cholate [periplasm] + H+ [periplasm] ⇌ Cholate [cytosol] + H+ [cytosol] | several | - | - | -
Choline diffusion extracellular to periplasm | Choline [extracellular space] ⇌ Choline [periplasm] | several | - | - | -
choline transport via proton symport, reversible, periplasmatic | Choline [periplasm] + H+ [periplasm] ⇌ Choline [cytosol] + H+ [cytosol] | several | - | - | -
Citrate diffusion extracellular to periplasm | Citrate [extracellular space] ⇌ Citrate [periplasm] | several | - | - | -
Citrate transport via succinate antiport, periplasmatic | Citrate [periplasm] + Succinate [cytosol] ⇌ Citrate [cytosol] + Succinate [periplasm] | several | - | - | -
succinate transport via proton symport (2 H), periplasmatic | 2 H+ [periplasm] + Succinate [periplasm] → 2 H+ [cytosol] + Succinate [cytosol] | several | - | - | -
Succinate transport via diffusion, periplasmatic | Succinate [cytosol] ⇌ Succinate [periplasm] | several | - | - | -
Succintate transport via proton symport (3 H), periplasmatic | 3 H+ [periplasm] + Succinate [periplasm] → 3 H+ [cytosol] + Succinate [cytosol] | several | - | - | -
Succinate diffusion extracellular to periplasm | Succinate [extracellular space] ⇌ Succinate [periplasm] | several | - | - | -
Carboxycelecoxib Glucuronide diffusion extracellular to periplasm | Carboxycelecoxib Glucuronide [extracellular space] ⇌ Carboxycelecoxib Glucuronide [periplasm] | several | - | - | -
Glucuronate transport in via proton symport Carboxycelecoxib Glucuronide, periplasmatic | Carboxycelecoxib Glucuronide [periplasm] + H+ [periplasm] → Carboxycelecoxib Glucuronide [cytosol] + H+ [cytosol] | several | - | - | -
beta-glucuronidase reaction product export Carboxycelecoxib, periplasmatic | Carboxycelecoxib [cytosol] → Carboxycelecoxib [periplasm] | several | - | - | -
Carboxycelecoxib diffusion extracellular to periplasm | Carboxycelecoxib [extracellular space] ⇌ Carboxycelecoxib [periplasm] | several | - | - | -
Celecoxib Glucuronide diffusion extracellular to periplasm | Celecoxib Glucuronide [extracellular space] ⇌ Celecoxib Glucuronide [periplasm] | several | - | - | -
Glucuronate transport in via proton symport Celecoxib Glucuronide, periplasmatic | Celecoxib Glucuronide [periplasm] + H+ [periplasm] → Celecoxib Glucuronide [cytosol] + H+ [cytosol] | several | - | - | -
beta-glucuronidase reaction product export Celecoxib, periplasmatic | Celecoxib [cytosol] → Celecoxib [periplasm] | several | - | - | -
Celecoxib diffusion extracellular to periplasm | Celecoxib [extracellular space] ⇌ Celecoxib [periplasm] | several | - | - | -
beta-glucuronidase reaction product export Clopidogrel Carboxylic Acid, periplasmatic | Clopidogrel Carboxylic Acid [cytosol] → Clopidogrel Carboxylic Acid [periplasm] | several | - | - | -
Clopidogrel Carboxylic Acid diffusion extracellular to periplasm | Clopidogrel Carboxylic Acid [extracellular space] ⇌ Clopidogrel Carboxylic Acid [periplasm] | several | - | - | -
Clopidogrel Acyl-Beta-D-Glucuronide diffusion extracellular to periplasm | Clopidogrel Acyl-Beta-D-Glucuronide [extracellular space] ⇌ Clopidogrel Acyl-Beta-D-Glucuronide [periplasm] | several | - | - | -
Glucuronate transport in via proton symport Clopidogrel Acyl-Beta-D-Glucuronide, periplasmatic | Clopidogrel Acyl-Beta-D-Glucuronide [periplasm] + H+ [periplasm] → Clopidogrel Acyl-Beta-D-Glucuronide [cytosol] + H+ [cytosol] | several | - | - | -
Chloride diffusion extracellular to periplasm | Chloride [extracellular space] ⇌ Chloride [periplasm] | several | - | - | -
Major Facilitator(MFS) TCDB:2.A.1.14.6, periplasmatic | Chloride [periplasm] ⇌ Chloride [cytosol] | several | - | - | -
carbon dioxide diffusion extracellular to periplasm | CO2 [extracellular space] ⇌ CO2 [periplasm] | several | - | - | -
CO2 Transporter via Diffusion, periplasmatic | CO2 [periplasm] ⇌ CO2 [cytosol] | several | - | - | -
Co2+ diffusion extracellular to periplasm | Co2+ [extracellular space] ⇌ Co2+ [periplasm] | several | - | - | -
cobalt transport in/out via permease (no H+), periplasmatic | Co2+ [cytosol] ⇌ Co2+ [periplasm] | several | - | - | -
L-Carnitine diffusion extracellular to periplasm | L-Carnitine [extracellular space] ⇌ L-Carnitine [periplasm] | several | - | - | -
Carnitine/butyrobetaine antiporter, periplasmatic | L-Carnitine [periplasm] + gamma-butyrobetaine [cytosol] ⇌ L-Carnitine [cytosol] + gamma-butyrobetaine [periplasm] | several | - | - | -
gamma-butyrobetaine diffusion extracellular to periplasm | gamma-butyrobetaine [extracellular space] ⇌ gamma-butyrobetaine [periplasm] | several | - | - | -
beta-glucuronidase reaction product export cerivastatin-M1, periplasmatic | cerivastatin-M1 [cytosol] → cerivastatin-M1 [periplasm] | several | - | - | -
cerivastatin-M1 diffusion extracellular to periplasm | cerivastatin-M1 [extracellular space] ⇌ cerivastatin-M1 [periplasm] | several | - | - | -
beta-glucuronidase reaction product export cerivastatin-M23, periplasmatic | cerivastatin-M23 [cytosol] → cerivastatin-M23 [periplasm] | several | - | - | -
cerivastatin-M23 diffusion extracellular to periplasm | cerivastatin-M23 [extracellular space] ⇌ cerivastatin-M23 [periplasm] | several | - | - | -
cytosine diffusion extracellular to periplasm | cytosine [extracellular space] ⇌ cytosine [periplasm] | several | - | - | -
cytosine transport in via proton symport, periplasmatic | cytosine [periplasm] + H+ [periplasm] → cytosine [cytosol] + H+ [cytosol] | several | - | - | -
crotonobetaine diffusion extracellular to periplasm | crotonobetaine [extracellular space] ⇌ crotonobetaine [periplasm] | several | - | - | -
Crotonobetaine transport, periplasmatic | crotonobetaine [cytosol] → crotonobetaine [periplasm] | several | - | - | -
Cu2+ diffusion extracellular to periplasm | Cu2+ [extracellular space] ⇌ Cu2+ [periplasm] | several | - | - | -
Copper transport via ABC system, periplasmatic | ATP [cytosol] + Cu2+ [periplasm] + H2O [cytosol] → ADP [cytosol] + Cu2+ [cytosol] + H+ [cytosol] + phosphate [cytosol] | several | - | - | -
Copper export via ATPase, periplasmatic | ATP [cytosol] + Cu2+ [cytosol] + H2O [cytosol] → ADP [cytosol] + Cu2+ [periplasm] + H+ [cytosol] + phosphate [cytosol] | several | - | - | -

Subsystem: Transport, periplasmatic